Sulfur cycle - Arthrobacter polaris
KEGG pathway apoa01320
Organism: Arthrobacter polaris (Prokaryotes > Bacteria > Actinomycetota > Arthrobacter)
Projected from a reference pathway through KEGG orthologs, so not all of it need apply to this organism.
Only part of this genome's gene assignments is listed here.
Class: Pathway map

Sulfur is one of the six most common chemical elements CHNOPS that constitute living organisms. This map shows a biogeochemical cycle of sulfur compounds and how different microorganisms are responsible for chemical transformations under different environments including atmospheric, hydrospheric and lithospheric environments. Details of chemical reactions and responsible enzymes are shown in map00920 for Sulfur metabolism. Here chemical transformations are represented by KEGG modules, including sulfur reduction from elemental sulfur to hydrogen sulfide by sulfur-reducing bacteria and archaea, sulfide oxidation from hydrogen sulfide to elemental sulfur by sulfur-oxidizing phototrophs, sulfur oxidataion from thiosulfate to sulfate by sulfur-oxidizing chemotrophs, dissimilatory sulfate reduction by sulfate-reducing bacteria and archaea, and assimilatory sulfate reduction by both prokaryotes and eukaryotes excluding animals.

Assimilatory sulfate reduction, sulfate => H2S (module M00176, partly present)
1. Sulfate => Adenylyl sulfate. ATP + Sulfate <=> Diphosphate + Adenylyl sulfate (R00529, EC 2.7.7.4). Catalysed by sulfate adenylyltransferase subunit 1: J0916_02490, J0916_12795; sulfate adenylyltransferase subunit 2: cysD (J0916_02485), cysD (J0916_12800); sulfate adenylyltransferase: cysC (J0916_02450).
2. Adenylyl sulfate => 3'-Phosphoadenylyl sulfate. Reaction R00509.
3. 3'-Phosphoadenylyl sulfate => Sulfite. Thioredoxin + 3'-Phosphoadenylyl sulfate <=> Thioredoxin disulfide + Sulfite + Adenosine 3',5'-bisphosphate (R02021, EC 1.8.4.8). Catalysed by phosphoadenosine phosphosulfate reductase: J0916_12805.
4. Sulfite => Hydrogen sulfide. Hydrogen sulfide + 6 Oxidized ferredoxin + 3 H2O <=> Sulfite + 6 Reduced ferredoxin + 6 H+ (R00859, EC 1.8.7.1). Catalysed by sulfite reductase (ferredoxin): J0916_12810.

Further reactions
* Hydrogen sulfide => L-Cysteine. O-Acetyl-L-serine + Hydrogen sulfide <=> L-Cysteine + Acetate (R00897, EC 2.5.1.47). Catalysed by cysteine synthase: cysK (J0916_08480), J0916_09775.

Modules complete in this genome
* Cysteine biosynthesis, serine => cysteine (M00021)
